AGORA2 Streptococcus mutans NN2025: Nucleotide sugar metabolism
Organism: Streptococcus mutans NN2025
4 reactions and 8 genes.

reaction | equation | compartment | EC | gene rule | PMID
DDOGE: CDP-3,6-dideoxy-D-glucose 2-epimerase | CDP-3,6-dideoxy-D-glucose <-> CDP-3,6-dideoxy-D-mannose | cytosol | - | SMUNN2025_RS03525 or wecB | -
G1PTT: Glucose-1-Phosphate Thymidylyltransferase | dTTP + D-Glucose 1-phosphate + proton -> dTDP-glucose(2-) + Diphosphate | cytosol | 2.7.7.24 | rfbA or SMUNN2025_RS03435 | -
TDPGDH: DTDPglucose 4, 6-Dehydratase | dTDP-glucose(2-) -> dTDP-4-dehydro-6-deoxy-alpha-D-glucose(2-) + Water | cytosol | 4.2.1.46 | SMUNN2025_RS03445 or WP_002273831.1 | -
R5PPT: ATP:D-ribose-5-phosphate 1-phosphotransferase | ATP + alpha-D-Ribose 5-phosphate <-> ADP + proton + D-Ribose 1,5-bisphosphate | cytosol | - | SMUNN2025_RS04925 or WP_041160326.1 | -

Genes: SMUNN2025_RS03525, wecB, rfbA, SMUNN2025_RS03435, SMUNN2025_RS04925, WP_041160326.1, SMUNN2025_RS03445, WP_002273831.1